Path2Models BMID000000142480: Tyrosine metabolism
Organism: Ruminococcus bromii L2-63
4 reactions and 2 genes.
The model assigns no subsystems; reactions are grouped by the KEGG pathway of their KEGG reaction, so a group may be only a fragment of its pathway. Arrows are two-way because the pipeline did not curate directions.

reaction | equation | compartment | EC | gene rule | PMID
3,4-dihydroxyphenylethyleneglycol:NAD+ oxidoreductase | 3,4-dihydroxyphenylethyleneglycol + NAD(+) ⇌ H(+) + NADH(2-) + 3,4-dihydroxymandelaldehyde | intracellular | 1.1.1.1 | RBR_03880 | -
L-tyrosine:2-oxoglutarate aminotransferase | 2-oxoglutarate + L-tyrosine zwitterion ⇌ 3-(4-hydroxyphenyl)pyruvate + L-glutamate | intracellular | 2.6.1.1, 2.6.1.5, 2.6.1.57, 2.6.1.9 | RBR_16350 | -
L-Tyrosine:oxygen oxidoreductase (deaminating) | H(+) + H2O + dioxygen + L-tyrosine zwitterion ⇌ H(+) + NH4(+) + 3-(4-hydroxyphenyl)pyruvate + hydrogen peroxide | intracellular | 1.4.3.2 | RBR_16350 | -
L-tyrosine:pyruvate aminotransferase | pyruvate + L-tyrosine zwitterion ⇌ 3-(4-hydroxyphenyl)pyruvate + L-alanine zwitterion | intracellular | 2.6.1.58 | RBR_16350 | -

Genes: RBR_03880, RBR_16350